# De Novo Triacylglycerol Biosynthesis TG(21:0/a-15:0/i-20:0) (SMP0102324, PW103364)

Organism: Mus musculus
Category: Metabolic

## Summary
A triglyceride (TG, triacylglycerol, TAG, or triacylglyceride) is an ester derived from glycerol and three fatty acids. Triglycerides are the main constituents of body fat in humans and other animals, as well as vegetable fat. They are also present in the blood to enable the bidirectional transference of adipose fat and blood glucose from the liver, and are a major component of human skin oils (Wikipedia). De novo biosynthesis of triglycerides is also known as the phosphatidic acid pathway, and it is mainly associated with the liver and adipose tissue. All membrane-localized enzymes are coloured dark green in the image. First, dihydroxyacetone phosphate (or glycerone phosphate) from glycolysis is used by the cytosolic enzyme glycerol-3-phosphate dehydrogenase [NAD(+)] to synthesize sn-glycerol 3-phosphate. Second, the mitochondrial outer membrane enzyme glycerol-3-phosphate acyltransferase esterifies an acyl-group to the sn-1 position of sn-glycerol 3-phosphate to form 1-acyl-sn-glycerol 3-phosphate (lysophosphatidic acid or LPA). The next three steps are localized to the endoplasmic reticulum membrane. The enzyme 1-acyl-sn-glycerol-3-phosphate acyltransferase converts LPA into phosphatidic acid (1,2-diacyl-sn-glycerol 3-phosphate) by esterifying an acyl-group to the sn-2 position of the glycerol backbone. Next, magnesium-dependent phosphatidate phosphatase catalyzes the conversion of phosphatidic acid into diacylglycerol. Last, the enzyme diacylglycerol O-acyltransferase synthesizes triacylglycerol from diacylglycerol and a fatty acyl-CoA.

## Reactions and transport
1. NADH + Dihydroxyacetone phosphate + Hydrogen Ion => NAD + Glycerol 3-phosphate; catalyst: Glycerol-3-phosphate dehydrogenase [NAD(+)], cytoplasmic (Gpd1)
2. Heneicosanoyl-CoA + Glycerol 3-phosphate => Coenzyme A + LPA(21:0/0:0); catalyst: Glycerol-3-phosphate acyltransferase 1, mitochondrial (Gpam)
3. Transport: LPA(21:0/0:0) [Mitochondrial Outer Membrane] => LPA(21:0/0:0) [Endoplasmic Reticulum Membrane]
4. Anteisopentadecanoyl-CoA + LPA(21:0/0:0) => Coenzyme A + PA(21:0/a-15:0); catalyst: 1-acyl-sn-glycerol-3-phosphate acyltransferase beta (Agpat2)
5. Water + PA(21:0/a-15:0) => DG(21:0/a-15:0/0:0) + Phosphate; catalyst: Phosphatidate phosphatase LPIN1 (Lpin1)
6. DG(21:0/a-15:0/0:0) + Isoeicosanoyl-CoA => Coenzyme A + TG(21:0/a-15:0/i-20:0); catalyst: Diacylglycerol O-acyltransferase 1 (Dgat1)

## Linked pathways
Glycolysis via Dihydroxyacetone phosphate

## Proteins
Diacylglycerol O-acyltransferase 1 (Dgat1, Q9Z2A7); Glycerol-3-phosphate acyltransferase 1, mitochondrial (Gpam, Q61586); Phosphatidate phosphatase LPIN1 (Lpin1, Q91ZP3); 1-acyl-sn-glycerol-3-phosphate acyltransferase beta (Agpat2, Q8K3K7); Glycerol-3-phosphate dehydrogenase [NAD(+)], cytoplasmic (Gpd1, P13707)

## Metabolites
Anteisopentadecanoyl-CoA; Coenzyme A; DG(21:0/a-15:0/0:0); Dihydroxyacetone phosphate; Glycerol 3-phosphate; Heneicosanoyl-CoA; Hydrogen Ion; Isoeicosanoyl-CoA; LPA(21:0/0:0); NAD; NADH; PA(21:0/a-15:0); Phosphate; TG(21:0/a-15:0/i-20:0); Water